Cardiolipin Biosynthesis CL(i-12:0/a-17:0/i-14:0/18:2(9Z,11Z))[rac] (SMP0367304)

Organism: Homo sapiens
Category: Metabolite Pathway / Metabolic

Reactions among these elements
1. Dihydroxyacetone phosphate + NADH => Glycerol 3-phosphate + NAD; enzyme: Glycerol-3-phosphate dehydrogenase [NAD(+)], cytoplasmic (GPD1)
2. Isododecanoyl-CoA + Glycerol 3-phosphate => Coenzyme A + LysoPA(i-12:0/0:0); enzyme: Glycerol-3-phosphate acyltransferase (GPAM)
3. LysoPA(i-12:0/0:0) + Anteisoheptadecanoyl-CoA => PA(i-12:0/a-17:0) + Coenzyme A; enzyme: 1-Acyl-sn-glycerol-3-phosphate acyltransferase epsilon (AGPAT5)
4. Cytidine triphosphate + PA(i-12:0/a-17:0) => Pyrophosphate + CDP-DG(i-12:0/a-17:0); enzyme: Phosphatidate cytidylyltransferase 2 (CDS2)
5. CDP-DG(i-12:0/a-17:0) + Glycerol 3-phosphate => PGP(i-12:0/a-17:0) + Cytidine monophosphate; enzyme: CDP-diacylglycerol--glycerol-3-phosphate 3-phosphatidyltransferase, mitochondrial (PGS1)

Proteins
Glycerol-3-phosphate dehydrogenase [NAD(+)], cytoplasmic (GPD1, P21695); 1-Acyl-sn-glycerol-3-phosphate acyltransferase epsilon (AGPAT5, Q9NUQ2); Phosphatidate cytidylyltransferase 2 (CDS2, O95674); CDP-diacylglycerol--glycerol-3-phosphate 3-phosphatidyltransferase, mitochondrial (PGS1, Q32NB8); Phosphatidylglycerophosphatase and protein-tyrosine phosphatase 1 (PTPMT1, Q8WUK0); Cardiolipin synthase (CRLS1, Q9UJA2); Glycerol-3-phosphate acyltransferase

Genes in the diagram
GPAM

Metabolites
Anteisoheptadecanoyl-CoA; CDP-DG(i-12:0/a-17:0); CDP-DG(i-14:0/18:2(9Z,11Z)); Coenzyme A; Cytidine monophosphate; Cytidine triphosphate; Dihydroxyacetone phosphate; Glycerol 3-phosphate; Hydrogen Ion; Isododecanoyl-CoA; LysoPA(i-12:0/0:0); NAD; NADH; PA(i-12:0/a-17:0); PG(16:0/16:0); PGP(i-12:0/a-17:0); Phosphate; Pyrophosphate; Water

Summary
Cardiolipin (CL) is an important component of the inner mitochondrial membrane where it constitutes about 20% of the total lipid composition. It is essential for the optimal function of numerous enzymes that are involved in mitochondrial energy metabolism (Wikipedia). Cardiolipin biosynthesis occurs mainly in the mitochondria, but there also exists an alternative synthesis route for CDP-diacylglycerol that takes place in the endoplasmic reticulum. This second route may supplement this pathway. All membrane-localized enzymes are coloured dark green in the image. First, dihydroxyacetone phosphate (or glycerone phosphate) from glycolysis is used by the cytosolic enzyme glycerol-3-phosphate dehydrogenase [NAD(+)] to synthesize sn-glycerol 3-phosphate. Second, the mitochondrial outer membrane enzyme glycerol-3-phosphate acyltransferase esterifies an acyl-group to the sn-1 position of sn-glycerol 3-phosphate to form 1-acyl-sn-glycerol 3-phosphate (lysophosphatidic acid or LPA). Third, the enzyme 1-acyl-sn-glycerol-3-phosphate acyltransferase converts LPA into phosphatidic acid (PA or 1,2-diacyl-sn-glycerol 3-phosphate) by esterifying an acyl-group to the sn-2 position of the glycerol backbone. PA is then transferred to the inner mitochondrial membrane to continue cardiolipin synthesis. Fourth, magnesium-dependent phosphatidate cytidylyltransferase catalyzes the conversion of PA into CDP-diacylglycerol. Fifth, CDP-diacylglycerol--glycerol-3-phosphate 3-phosphatidyltransferase synthesizes phosphatidylglycerophosphate (PGP). Sixth, phosphatidylglycerophosphatase and protein-tyrosine phosphatase dephosphorylates PGP to form phosphatidylglycerol (PG). Last, cardiolipin synthase catalyzes the synthesis of cardiolipin by transferring a phosphatidyl group from a second CDP-diacylglycerol to PG. It requires a divalent metal cation cofactor.

References
PMID 16678169, PMID 21173190, PMID 22409430, PMID 18238778, PMID 16460752, PMID 24549054, PMID 7772607, PMID 14702039, PMID 17974005